Organism: Homo sapiens
Category: Metabolite Pathway / Metabolic

## Summary
A triglyceride (TG, triacylglycerol, TAG, or triacylglyceride) is an ester derived from glycerol and three fatty acids. Triglycerides are the main constituents of body fat in humans and other animals, as well as vegetable fat. They are also present in the blood to enable the bidirectional transference of adipose fat and blood glucose from the liver, and are a major component of human skin oils. (Wikipedia) De novo biosynthesis of triglycerides is also known as the phosphatidic acid pathway, and it is mainly associated with the liver and adipose tissue. All membrane-localized enzymes are coloured dark green in the image. First, dihydroxyacetone phosphate (or glycerone phosphate) from glycolysis is used by the cytosolic enzyme glycerol-3-phosphate dehydrogenase [NAD(+)] to synthesize sn-glycerol 3-phosphate. Second, the mitochondrial outer membrane enzyme glycerol-3-phosphate acyltransferase esterifies an acyl-group to the sn-1 position of sn-glycerol 3-phosphate to form 1-acyl-sn-glycerol 3-phosphate (lysophosphatidic acid or LPA). The next three steps are localized to the endoplasmic reticulum membrane. The enzyme 1-acyl-sn-glycerol-3-phosphate acyltransferase converts LPA into phosphatidic acid (1,2-diacyl-sn-glycerol 3-phosphate) by esterifying an acyl-group to the sn-2 position of the glycerol backbone. Next, magnesium-dependent phosphatidate phosphatase catalyzes the conversion of phosphatidic acid into diacylglycerol. Last, the enzyme diacylglycerol O-acyltransferase synthesizes triacylglycerol from diacylglycerol and a fatty acyl-CoA.

## Steps
1. NADH + Dihydroxyacetone phosphate + Hydrogen Ion => NAD + Glycerol 3-phosphate; enzyme: Glycerol-3-phosphate dehydrogenase [NAD(+)], cytoplasmic (GPD1)
2. Gondoyl-CoA + Glycerol 3-phosphate => Coenzyme A + LPA(20:1(11Z)/0:0); enzyme: Glycerol-3-phosphate acyltransferase 1, mitochondrial (GPAM)
3. Stearoyl-CoA + LPA(20:1(11Z)/0:0) => Coenzyme A + PA(20:1(11Z)/18:0); enzyme: 1-acyl-sn-glycerol-3-phosphate acyltransferase alpha (AGPAT1)
4. Water + PA(20:1(11Z)/18:0) => DG(20:1(11Z)/18:0/0:0) + Phosphate; enzyme: Phosphatidate phosphatase LPIN1 (LPIN1)
5. DG(20:1(11Z)/18:0/0:0) + Docosadienoyl-CoA => Coenzyme A + TG(20:1(11Z)/18:0/22:2(13Z,16Z)); enzyme: Diacylglycerol O-acyltransferase 1 (DGAT1)

## Linked pathways
Glycolysis via Dihydroxyacetone phosphate

## Proteins
Glycerol-3-phosphate acyltransferase 1, mitochondrial (GPAM, Q9HCL2); Glycerol-3-phosphate dehydrogenase [NAD(+)], cytoplasmic (GPD1, P21695); 1-acyl-sn-glycerol-3-phosphate acyltransferase alpha (AGPAT1, Q99943); Diacylglycerol O-acyltransferase 1 (DGAT1, O75907); Phosphatidate phosphatase LPIN1 (LPIN1, Q14693)

## Metabolites
Coenzyme A; DG(20:1(11Z)/18:0/0:0); Dihydroxyacetone phosphate; Docosadienoyl-CoA; Glycerol 3-phosphate; Gondoyl-CoA; Hydrogen Ion; LPA(20:1(11Z)/0:0); NAD; NADH; PA(20:1(11Z)/18:0); Phosphate; Stearoyl-CoA; TG(20:1(11Z)/18:0/22:2(13Z,16Z)); Water

## References
PMID 18238778, PMID 21873652, PMID 16214399, PMID 8944226, PMID 24549054, PMID 7772607, PMID 14702039, PMID 17974005

Pathway: De Novo Triacylglycerol Biosynthesis TG(20:1(11Z)/18:0/22:2(13Z,16Z)) (SMP0022621, PW023496)